One subsystem of SRR22360830_bin.22 (ParkinsonLab/Chicken_microbiome), a genome-scale metabolic model of an organism or community that the file does not name: 4 reactions and 1 gene.
The model file names no subsystems; reactions are grouped by the subsystem or pathway that their identifiers have in BiGG, VMH, KEGG or MetaCyc, so a group may be only a fragment of its pathway.

1. Ethanol:NADP+ oxidoreductase, EC 1.1.1.2
   NADP + Ethanol <=> H+ + NADPH + Acetaldehyde  (cytosol)
   Genes: k141_3613_2384_1248
   KEGG R00746; MetaNetX MNXR95726

2. Glycerol:NADP+ oxidoreductase, EC 1.1.1.2
   NADP + Glycerol <=> H+ + NADPH + D-Glyceraldehyde  (cytosol)
   Genes: k141_3613_2384_1248
   KEGG R01041; MetaNetX MNXR95711

3. indole-3-ethanol:NADP+ oxidoreductase, EC 1.1.1.2
   NADP + Tryptophol <=> H+ + NADPH + Indoleacetaldehyde  (cytosol)
   Genes: k141_3613_2384_1248
   KEGG R02680; MetaNetX MNXR107662

4. 6-Hydroxyhexanoate:NADP+ oxidoreductase, EC 1.1.1.2
   NADP + 6-Hydroxyhexanoate <=> H+ + NADPH + 6-Oxohexanoate  (cytosol)
   Genes: k141_3613_2384_1248
   KEGG R05231; MetaNetX MNXR109407

Subsystem: erythritol biosynthesis I